NP_bin_29_pep (JianfengLiu1/Biohydrogen_GEMs_iMeta): Valine, leucine and isoleucine degradation
Organism: an organism or community that the file does not name
7 reactions and 4 genes.
The model file names no subsystems; reactions are grouped by the subsystem or pathway that their identifiers have in BiGG, VMH, KEGG or MetaCyc, so a group may be only a fragment of its pathway.

1. 2-oxoisovalerate dehydrogenase (acylating; 4-methyl-2-oxopentaoate), EC 1.2.1.25
   4-Methyl-2-oxopentanoate + CoA + NAD+ <=> CO2 + Isovaleryl-CoA + NADH  (cytosol)
   Genes: NP_bin_29_GM000493 or NP_bin_29_GM000494

2. 2-oxoisovalerate dehydrogenase (acylating; 3-methyl-2-oxobutanoate), EC 1.2.1.25
   3-Methyl-2-oxobutanoate + CoA + NAD+ => CO2 + Isobutyryl-CoA + NADH  (cytosol)
   Genes: NP_bin_29_GM000493 or NP_bin_29_GM000494

3. 2-oxoisovalerate dehydrogenase (acylating; 3-methyl-2-oxopentanoate), EC 1.2.1.25
   (S)-3-Methyl-2-oxopentanoate + CoA + NAD+ => 2-Methylbutanoyl-CoA + CO2 + NADH  (cytosol)
   Genes: NP_bin_29_GM000493 or NP_bin_29_GM000494

4. 2-oxoisovalerate dehydrogenase (acylating; 3-methyl-2-oxopentanoate), EC 1.3.99.3
   2-Methylbutanoyl-CoA + FAD => Trans-2-Methylbut-2-enoyl-CoA + FADH2  (cytosol)

5. 2 Methylprop 2 enoyl CoA  2 Methylbut 2 enoyl CoA, EC 4.2.1.17
   Trans-2-Methylbut-2-enoyl-CoA + H2O => (S)-3-Hydroxy-2-methylbutyryl-CoA  (cytosol)
   Genes: NP_bin_29_GM001377

6. 3 hydroxyacyl CoA dehydrogenase  2 Methylacetoacetyl CoA, EC 1.1.1.178, 1.1.1.35
   (S)-3-Hydroxy-2-methylbutyryl-CoA + NAD+ <=> 2-Methyl-3-acetoacetyl-CoA + H+ + NADH  (cytosol)

7. 2-Methylacetyl-CoA thiolase, EC 2.3.1.16, 2.3.1.9
   2-Methyl-3-acetoacetyl-CoA + CoA => Acetyl-CoA + Propanoyl-CoA  (cytosol)
   Genes: NP_bin_29_GM001375

Genes: NP_bin_29_GM001377, NP_bin_29_GM001375, NP_bin_29_GM000493, NP_bin_29_GM000494